Acarbose and validamycin biosynthesis - Capnocytophaga sp. oral taxon 902
KEGG pathway capo00525
Organism: Capnocytophaga sp. oral taxon 902 (Prokaryotes > Bacteria > Bacteroidota > Capnocytophaga)
Projected from a reference pathway through KEGG orthologs, so not all of it need apply to this organism.
Class: Metabolism > Biosynthesis of other secondary metabolites

Reactions
  D-Glucose 1-phosphate => dTDP-glucose. dTTP + D-Glucose 1-phosphate <=> Diphosphate + dTDP-glucose (R02328, EC 2.7.7.24). Catalysed by glucose-1-phosphate thymidylyltransferase: rfbA (HW278_00845).
  dTDP-glucose => dTDP-4-oxo-6-deoxy-D-glucose. dTDP-glucose <=> dTDP-4-oxo-6-deoxy-D-glucose + H2O (R06513, EC 4.2.1.46). Catalysed by dTDP-glucose 4,6-dehydratase: rfbB (HW278_02355).
